# Ribosome - Mycobacterium tuberculosis F11
KEGG pathway mtf03010
Organism: Mycobacterium tuberculosis F11 (Prokaryotes > Bacteria > Actinomycetota > Mycobacterium)
Projected from a reference pathway through KEGG orthologs, so not all of it need apply to this organism.
Class: Genetic Information Processing > Translation

Genes
* TBFG_14046: 16S ribosomal RNA [K01977]
* TBFG_14047: 23S ribosomal RNA [K01980]
* TBFG_14048: 5S ribosomal RNA [K01985]
* TBFG_11646: 30S ribosomal protein S1 rpsA [K02945]
* TBFG_12904: 30S ribosomal protein S2 rpsB [K02967]
* TBFG_10721: 30S ribosomal protein S3 rpsC [K02982]
* TBFG_13495: 30S ribosomal protein S4 rpsD [K02986]
* TBFG_10735: 30S ribosomal protein S5 rpsE [K02988]
* TBFG_10052: 30S ribosomal protein S6 rpsF [K02990]
* TBFG_10697: 30S ribosomal protein S7 rpsG [K02992]
* TBFG_10732: 30S ribosomal protein S8 rpsH [K02994]
* TBFG_13479: 30S ribosomal protein S9 rpsI [K02996]
* TBFG_10714: 30S ribosomal protein S10 rpsJ [K02946]
* TBFG_13496: 30S ribosomal protein S11 rpsK [K02948]
* TBFG_10696: 30S ribosomal protein S12 rpsL [K02950]
* TBFG_13497: 30S ribosomal protein S13 rpsM [K02952]
* TBFG_10731: 30S ribosomal protein S14 rpsN1 [K02954]
* TBFG_12093: 30S ribosomal protein S14 rpsN2 [K02954]
* TBFG_12798: 30S ribosomal protein S15 rpsO [K02956]
* TBFG_12923: 30S ribosomal protein S16 rpsP [K02959]
* TBFG_10724: 30S ribosomal protein S17 rpsQ [K02961]
* TBFG_10054: 30S ribosomal protein S18-1 rpsR1 [K02963]
* TBFG_12092: 30S ribosomal protein S18 rpsR2 [K02963]
* TBFG_10719: 30S ribosomal protein S19 rpsS [K02965]
* TBFG_12440: 30S ribosomal protein S20 rpsT [K02968]
* TBFG_10654: 50S ribosomal protein L1 rplA [K02863]
* TBFG_10718: 50S ribosomal protein L2 rplB [K02886]
* TBFG_10715: 50S ribosomal protein L3 rplC [K02906]
* TBFG_10716: 50S ribosomal protein L4 rplD [K02926]
* TBFG_10730: 50S ribosomal protein L5 rplE [K02931]
* TBFG_10733: 50S ribosomal protein L6 rplF [K02933]
* TBFG_10055: 50S ribosomal protein L9 rplI [K02939]
* TBFG_10664: 50S ribosomal protein L10 rplJ [K02864]
* TBFG_10653: 50S ribosomal protein L11 rplK [K02867]
* TBFG_10665: 50S ribosomal protein l7/l12 rplL [K02935]
* TBFG_13480: 50S ribosomal protein L13 rplM [K02871]
* TBFG_10728: 50S ribosomal protein L14 rplN [K02874]
* TBFG_10737: 50S ribosomal protein L15 rplO [K02876]
* TBFG_10722: 50S ribosomal protein L16 rplP [K02878]
* TBFG_13493: 50S ribosomal protein L17 rplQ [K02879]
* TBFG_10734: 50S ribosomal protein L18 rplR [K02881]
* TBFG_12918: 50S ribosomal protein L19 rplS [K02884]
* TBFG_11660: 50S ribosomal protein L20 rplT [K02887]
* TBFG_12469: 50S ribosomal protein L21 rplU [K02888]
* TBFG_10720: 50S ribosomal protein L22 rplV [K02890]
* TBFG_10717: 50S ribosomal protein L23 rplW [K02892]
* TBFG_10729: 50S ribosomal protein L24 rplX [K02895]
* TBFG_11033: 50S ribosomal protein L25 rplY [K02897]
* TBFG_12468: 50S ribosomal protein L27 rpmA [K02899]
* TBFG_10106: 50S ribosomal protein L28-1 rpmB1 [K02902]
* TBFG_12095: 50S ribosomal protein L28 rpmB2 [K02902]
* TBFG_12990: 50S ribosomal protein L28 [K02902]
* TBFG_10723: 50S ribosomal protein L29 rpmC [K02904]
* TBFG_10736: 50S ribosomal protein L30 rpmD [K02907]
* TBFG_11325: 50S ribosomal protein L31 rpmE [K02909]
* TBFG_10997: 50S ribosomal protein L32 rpmF [K02911]
* TBFG_10647: 50S ribosomal protein L33 rpmG2 [K02913]
* TBFG_12094: ribosomal protein L33 [K02913]
* TBFG_13959: 50S ribosomal protein L34 rpmH [K02914]
* TBFG_11659: 50S ribosomal protein L35 rpmI [K02916]
* TBFG_13498: 50S ribosomal protein L36 rpmJ [K02919]
